Escherichia_45 (cgj-tang/MAMBO_MCMC_run): Purine metabolism
Organism: Escherichia coli O55:H7 str. CB9615
71 reactions and 53 genes.
The model file names no subsystems; reactions are grouped by the subsystem or pathway that their identifiers have in BiGG, VMH, KEGG or MetaCyc, so a group may be only a fragment of its pathway.

1. ATP:AMP phosphotransferase (rxn00097_c0), EC 2.7.4.3
   ATP + AMP + H+ ⇌ 2 ADP  (cytosol_0)
   Genes: fig|701177.3.peg.586

2. AMP phosphoribohydrolase (rxn00131_c0), EC 3.2.2.4
   H2O + AMP ⇌ ribose-5-phosphate + Adenine  (cytosol_0)
   Genes: fig|701177.3.peg.2506

3. Adenine aminohydrolase (rxn00926_c0), EC 3.5.4.2
   H2O + H+ + Adenine → NH3 + HYXN  (cytosol_0)
   Genes: fig|701177.3.peg.4479

4. IMP diphosphate phospho D ribosyltransferase (rxn00836_c0), EC 2.4.2.8
   PRPP + HYXN → PPi + H+ + IMP  (cytosol_0)
   Genes: fig|701177.3.peg.130

5. IMP:L-aspartate ligase (GDP-forming) (rxn00838_c0), EC 6.3.4.4
   GTP + L-Aspartate + IMP → Phosphate + GDP + 2 H+ + Adenylosuccinate  (cytosol_0)
   Genes: fig|701177.3.peg.5006

6. N6 1 2 dicarboxyethylAMP AMP lyase fumarate forming (rxn00800_c0), EC 4.3.2.2
   Adenylosuccinate ⇌ AMP + Fumarate  (cytosol_0)
   Genes: (fig|701177.3.peg.1401) or (fig|701177.3.peg.1401)

7. 1 5 Phosphoribosyl 5 amino 4 N succinocarboxamide imidazole AMP lyase (rxn03136_c0), EC 4.3.2.2
   SAICAR ⇌ H+ + Fumarate + AICAR  (cytosol_0)
   Genes: (fig|701177.3.peg.1401) or (fig|701177.3.peg.1401)

8. 10 Formyltetrahydrofolate 5 phosphoribosyl 5 amino 4 imidazolecarboxamide formyltransferase (rxn03137_c0), EC 2.1.2.3
   10-Formyltetrahydrofolate + AICAR ⇌ Tetrahydrofolate + FAICAR  (cytosol_0)
   Genes: (fig|701177.3.peg.4823) and (fig|701177.3.peg.4823)

9. 10 Formyltetrahydrofolate 5 phosphoribosylglycinamide formyltransferase (rxn03004_c0), EC 2.1.2.2
   10-Formyltetrahydrofolate + GAR ⇌ H+ + Tetrahydrofolate + N-Formyl-GAR  (cytosol_0)
   Genes: (fig|701177.3.peg.3056) or (fig|701177.3.peg.3056)

10. 5 Phosphoribosylformylglycinamide L glutamine amido ligase ADP forming (rxn03084_c0), EC 6.3.5.3
   H2O + ATP + L-Glutamine + N-Formyl-GAR → ADP + Phosphate + L-Glutamate + H+ + 5'-Phosphoribosylformylglycinamidine  (cytosol_0)
   Genes: (fig|701177.3.peg.3120) and (fig|701177.3.peg.3120) and unknown gene

11. 2 Formamido N1 5 phosphoribosylacetamidine cyclo ligase ADP forming (rxn02937_c0), EC 6.3.3.1
   ATP + 5'-Phosphoribosylformylglycinamidine ⇌ ADP + Phosphate + H+ + AIR  (cytosol_0)
   Genes: (fig|701177.3.peg.3055) or (fig|701177.3.peg.3055)

12. IMP 1,2-hydrolase (decyclizing) (rxn00832_c0), EC 2.1.2.3, 3.5.4.10
   H2O + IMP ⇌ FAICAR  (cytosol_0)
   Genes: (fig|701177.3.peg.4823) and (fig|701177.3.peg.4823)

13. Inosine 5'-monophosphate phosphohydrolase (rxn00831_c0), EC 3.1.3.5, 3.1.3.99
   H2O + IMP → Phosphate + Inosine  (cytosol_0)
   Genes: fig|701177.3.peg.592

14. inosine phosphate alpha D ribosyltransferase (rxn01358_c0), EC 2.4.2.1, 2.4.2.15
   Phosphate + Inosine ⇌ HYXN + Ribose 1-phosphate  (cytosol_0)
   Genes: fig|701177.3.peg.5260

15. hypoxanthine NAD oxidoreductase (rxn01297_c0), EC 1.17.1.4
   H2O + NAD + HYXN ⇌ NADH + H+ + XAN  (cytosol_0)
   Genes: (fig|701177.3.peg.364) or (fig|701177.3.peg.3532) or (fig|701177.3.peg.3533) or (fig|701177.3.peg.3534)

16. xanthine:NAD+ oxidoreductase (rxn01522_c0), EC 1.1.1.204, 1.17.1.4
   H2O + NAD + XAN → NADH + H+ + Urate  (cytosol_0)
   Genes: (fig|701177.3.peg.364) or ((fig|701177.3.peg.3533) and (fig|701177.3.peg.3534) and (fig|701177.3.peg.3532))

17. XMP:pyrophosphate phosphoribosyltransferase (rxn01544_c0), EC 2.4.2.22, 2.4.2.8
   PRPP + XAN → PPi + H+ + XMP  (cytosol_0)
   Genes: (fig|701177.3.peg.130) or (fig|701177.3.peg.273)

18. Xanthosine 5'-phosphate phosphohydrolase (rxn01961_c0), EC 3.1.3.5
   H2O + XMP → Phosphate + Xanthosine  (cytosol_0)
   Genes: fig|701177.3.peg.592

19. Xanthosine:orthophosphate ribosyltransferase (rxn01649_c0), EC 2.4.2.-, 2.4.2.1
   Phosphate + Xanthosine ⇌ XAN + Ribose 1-phosphate  (cytosol_0)
   Genes: fig|701177.3.peg.5260

20. guanosine phosphate alpha D ribosyltransferase (rxn01548_c0), EC 2.4.2.1, 2.4.2.15
   Phosphate + Guanosine ⇌ Guanine + Ribose 1-phosphate  (cytosol_0)
   Genes: fig|701177.3.peg.5260

21. GMP diphosphate 5 phospho alpha D ribosyltransferase (rxn00915_c0), EC 2.4.2.22, 2.4.2.7, 2.4.2.8
   PRPP + Guanine → PPi + H+ + GMP  (cytosol_0)
   Genes: (fig|701177.3.peg.130) or (fig|701177.3.peg.273)

22. inosine 5 phosphate NADP oxidoreductase aminating (rxn00837_c0), EC 1.6.6.8, 1.7.1.7
   NADPH + 2 H+ + GMP → NADP + NH3 + IMP  (cytosol_0)
   Genes: fig|701177.3.peg.108

23. IMP:NAD+ oxidoreductase (rxn00834_c0), EC 1.1.1.205
   H2O + NAD + IMP ⇌ NADH + H+ + XMP  (cytosol_0)
   Genes: fig|701177.3.peg.3065

24. ATP:inosine 5'-phosphotransferase (rxn00835_c0), EC 2.7.1.73
   ATP + Inosine ⇌ ADP + H+ + IMP  (cytosol_0)
   Genes: fig|701177.3.peg.589

25. Guanosine 5'-monophosphate phosphohydrolase (rxn00913_c0), EC 3.1.3.5
   H2O + GMP → Phosphate + Guanosine  (cytosol_0)
   Genes: fig|701177.3.peg.592

26. ATP guanosine 5 phosphotransferase (rxn00914_c0), EC 2.7.1.73
   ATP + Guanosine ⇌ ADP + H+ + GMP  (cytosol_0)
   Genes: fig|701177.3.peg.589

27. Guanosine 3',5'-cyclic phosphate 5'-nucleotidohydrolase (rxn00920_c0), EC 3.1.4.17, 3.1.4.35
   H2O + cGMP ⇌ H+ + GMP  (cytosol_0)
   Genes: fig|701177.3.peg.3774

28. ATP GMP phosphotransferase (rxn00239_c0), EC 2.7.4.8
   ATP + H+ + GMP ⇌ ADP + GDP  (cytosol_0)
   Genes: (fig|701177.3.peg.4413) or (fig|701177.3.peg.4413)

29. Deoxyguanosine:orthophosphate ribosyltransferase (rxn01446_c0), EC 2.4.2.1, 2.4.2.4
   Phosphate + Deoxyguanosine ⇌ Guanine + deoxyribose-1-phosphate  (cytosol_0)
   Genes: fig|701177.3.peg.5260

30. Guanine aminohydrolase (rxn01225_c0), EC 3.5.4.3
   H2O + H+ + Guanine → NH3 + XAN  (cytosol_0)
   Genes: (fig|701177.3.peg.3549) or (fig|701177.3.peg.2015)

31. Deoxyadenosine:orthophosphate ribosyltransferase (rxn01859_c0), EC 2.4.2.1
   Phosphate + Deoxyadenosine ⇌ Adenine + deoxyribose-1-phosphate  (cytosol_0)
   Genes: fig|701177.3.peg.5260

32. AMP diphosphate phospho D ribosyltransferase (rxn00139_c0), EC 2.4.2.7, 2.4.2.8
   PRPP + Adenine → PPi + AMP + H+  (cytosol_0)
   Genes: fig|701177.3.peg.580

33. Adenosine phosphate alpha D ribosyltransferase (rxn01138_c0), EC 2.4.2.1
   Phosphate + Adenosine ⇌ Adenine + Ribose 1-phosphate  (cytosol_0)
   Genes: fig|701177.3.peg.5260

34. Deoxyinosine:orthophosphate ribosyltransferase (rxn01985_c0), EC 2.4.2.1, 2.4.2.4
   Phosphate + Deoxyinosine ⇌ HYXN + deoxyribose-1-phosphate  (cytosol_0)
   Genes: fig|701177.3.peg.5260

35. 2'-Deoxyguanosine 5'-monophosphate phosphohydrolase (rxn01445_c0), EC 3.1.3.5
   H2O + dGMP → Phosphate + Deoxyguanosine  (cytosol_0)
   Genes: fig|701177.3.peg.592

36. 2 Deoxyguanosine 5 triphosphate oxydized thioredoxin 2 oxidoreductase (rxn05234_c0), EC 1.17.4.2
   GTP + trdrd → H2O + dGTP + trdox  (cytosol_0)
   Genes: fig|701177.3.peg.5071

37. ATP dGDP phosphotransferase (rxn01353_c0), EC 2.7.4.6
   ATP + dGDP ⇌ ADP + dGTP  (cytosol_0)
   Genes: fig|701177.3.peg.3076

38. 5 phosphoribosylamine diphosphate phospho alpha D ribosyltransferase glutamate amidating (rxn00790_c0), EC 2.4.2.14
   H2O + L-Glutamine + PRPP → PPi + L-Glutamate + H+ + 5-Phosphoribosylamine  (cytosol_0)
   Genes: (fig|701177.3.peg.2881) or (fig|701177.3.peg.1593)

39. 5-Phospho-D-ribosylamine:glycine ligase (ADP-forming) (rxn02895_c0), EC 6.3.4.13
   ATP + Glycine + 5-Phosphoribosylamine → ADP + Phosphate + H+ + GAR  (cytosol_0)
   Genes: fig|701177.3.peg.4822

40. ATP GDP phosphotransferase (rxn00237_c0), EC 2.7.4.6
   ATP + GDP ⇌ ADP + GTP  (cytosol_0)
   Genes: fig|701177.3.peg.3076

41. Adenosine 5'-monophosphate phosphohydrolase (rxn00132_c0), EC 3.1.3.5
   H2O + AMP → Phosphate + Adenosine  (cytosol_0)
   Genes: fig|701177.3.peg.592

42. ATP:adenosine 5'-phosphotransferase (rxn00134_c0), EC 2.7.1.20, 2.7.1.74
   ATP + Adenosine ⇌ ADP + AMP + H+  (cytosol_0)
   Genes: fig|701177.3.peg.107

43. Adenosine aminohydrolase (rxn01137_c0), EC 3.5.4.4
   H2O + H+ + Adenosine → NH3 + Inosine  (cytosol_0)
   Genes: fig|701177.3.peg.2015

44. P1 P4 bis5 adenosyl tetraphosphate nucleotidebisphosphohydrolase (rxn00095_c0), EC 3.6.1.41
   H2O + AppppA → 2 ADP  (cytosol_0)
   Genes: fig|701177.3.peg.54

45. ATP:(d)GMP phosphotransferase (rxn01509_c0), EC 2.7.4.12, 2.7.4.8
   ATP + H+ + dGMP ⇌ ADP + dGDP  (cytosol_0)
   Genes: (fig|701177.3.peg.4413) or (fig|701177.3.peg.4413)

46. 1 5 Phosphoribosyl 5 amino 4 carboxyimidazole L aspartate ligase ADP forming (rxn03147_c0), EC 6.3.2.6
   ATP + L-Aspartate + 5'-Phosphoribosyl-4-carboxy-5-aminoimidazole → ADP + Phosphate + H+ + SAICAR  (cytosol_0)
   Genes: (fig|701177.3.peg.3030) or (fig|701177.3.peg.3055)

47. ATP IDP phosphotransferase (rxn00515_c0), EC 2.7.4.6
   ATP + IDP ⇌ ADP + ITP  (cytosol_0)
   Genes: fig|701177.3.peg.3076

48. ADPribose ribophosphohydrolase (rxn00775_c0), EC 3.6.1.-, 3.6.1.13, 3.6.1.21
   H2O + ADPribose → AMP + 2 H+ + ribose-5-phosphate  (cytosol_0)
   Genes: fig|701177.3.peg.3776

49. 2 Deoxyadenosine 5 diphosphate oxidized thioredoxin 2 oxidoreductase (rxn05231_c0), EC 1.17.4.1
   ADP + trdrd → H2O + dADP + trdox  (cytosol_0)
   Genes: (fig|701177.3.peg.2797) or ((fig|701177.3.peg.3339) and (fig|701177.3.peg.3338) and (fig|701177.3.peg.3337)) or (fig|701177.3.peg.2796)

50. ATP dAMP phosphotransferase (rxn01127_c0), EC 2.7.4.11, 2.7.4.3
   ATP + H+ + dAMP ⇌ ADP + dADP  (cytosol_0)
   Genes: fig|701177.3.peg.586

51. ATP dADP phosphotransferase (rxn00839_c0), EC 2.7.4.6
   ATP + dADP ⇌ ADP + dATP  (cytosol_0)
   Genes: fig|701177.3.peg.3076

52. ATP:sulfate adenylyltransferase (rxn00379_c0), EC 2.7.7.4
   ATP + Sulfate ⇌ PPi + APS  (cytosol_0)
   Genes: (fig|701177.3.peg.3414) or (fig|701177.3.peg.3413)

53. ATP:adenylylsulfate 3'-phosphotransferase (rxn00361_c0), EC 2.7.1.25
   ATP + APS ⇌ ADP + 3-phosphoadenylylsulfate + H+  (cytosol_0)
   Genes: fig|701177.3.peg.3412

54. ATP GTP 3 diphosphotransferase (rxn00303_c0), EC 2.7.6.5
   ATP + GTP ⇌ AMP + 2 H+ + Guanosine 5'-triphosphate,3'-diphosphate  (cytosol_0)
   Genes: (fig|701177.3.peg.3455) or (fig|701177.3.peg.4415)

55. Guanosine 3'-diphosphate 5'-triphosphate 5'-phosphohydrolase (rxn02449_c0), EC 3.6.1.11, 3.6.1.40
   H2O + Guanosine 5'-triphosphate,3'-diphosphate → Phosphate + H+ + Guanosine 3',5'-bis(diphosphate)  (cytosol_0)
   Genes: fig|701177.3.peg.4585

56. guanosine 3 5 bisdiphosphate 3 diphosphohydrolase (rxn00242_c0), EC 3.1.7.2
   H2O + Guanosine 3',5'-bis(diphosphate) → PPi + GDP  (cytosol_0)
   Genes: fig|701177.3.peg.4415

57. ATP diphosphate lyase cyclizing 3 5 cyclic AMP forming (rxn00065_c0), EC 4.6.1.1
   ATP → PPi + H+ + cAMP  (cytosol_0)
   Genes: ((fig|701177.3.peg.3791) or (fig|701177.3.peg.4611)) or ((fig|701177.3.peg.3791) or (fig|701177.3.peg.4611))

58. Adenosine 3',5'-phosphate 5'-nucleotidohydrolase (rxn00140_c0), EC 3.1.4.17, 3.1.4.53
   H2O + cAMP ⇌ AMP + H+  (cytosol_0)
   Genes: fig|701177.3.peg.3774

59. 2',3'-Cyclic AMP 3'-nucleotidohydrolase (rxn02521_c0), EC 3.1.4.16
   H2O + 2',3'-Cyclic AMP → H+ + 3'-AMP  (cytosol_0)
   Genes: fig|701177.3.peg.5046

60. 2',3'-Cyclic GMP 3'-nucleotidohydrolase (rxn03483_c0), EC 3.1.4.16
   H2O + 2',3'-Cyclic GMP → H+ + Gp  (cytosol_0)
   Genes: fig|701177.3.peg.5046

61. 2'-Deoxyadenosine 5'-monophosphate phosphohydrolase (rxn01507_c0), EC 3.1.3.5
   H2O + dAMP → Phosphate + Deoxyadenosine  (cytosol_0)
   Genes: fig|701177.3.peg.592

62. Deoxyadenosine aminohydrolase (rxn01858_c0), EC 3.5.4.4
   H2O + H+ + Deoxyadenosine → NH3 + Deoxyinosine  (cytosol_0)
   Genes: fig|701177.3.peg.2015

63. 2 Deoxyguanosine 5 diphosphate oxidized thioredoxin 2 oxidoreductase (rxn05233_c0), EC 1.17.4.1
   GDP + trdrd → H2O + dGDP + trdox  (cytosol_0)
   Genes: (fig|701177.3.peg.2797) or ((fig|701177.3.peg.3338) and (fig|701177.3.peg.3337) and (fig|701177.3.peg.3339)) or (fig|701177.3.peg.2796)

64. ATP:carbamate phosphotransferase (rxn00114_c0), EC 2.7.2.2
   ATP + CO2 + NH3 ⇌ ADP + 2 H+ + Carbamoylphosphate  (cytosol_0)
   Genes: (fig|701177.3.peg.418) or (fig|701177.3.peg.642)

65. 5-Hydroxyisourate amidohydrolase (rxn04453_c0), EC 3.5.2.17
   H2O + 5-Hydroxyisourate → H+ + 5-Hydroxy-2-oxo-4-ureido-2,5-dihydro-1H-imidazole-5-carboxylate  (cytosol_0)
   Genes: fig|701177.3.peg.1312

66. rxn04457 (rxn04457_c0)
   5-Hydroxy-2-oxo-4-ureido-2,5-dihydro-1H-imidazole-5-carboxylate → CO2 + (R)-Allantoin  (cytosol_0)
   Genes: unknown gene

67. allantoate amidinohydrolase (decarboxylating) (rxn01747_c0), EC 3.5.3.9
   H2O + 2 H+ + Allantoate → CO2 + NH3 + Ureidoglycine  (cytosol_0)
   Genes: fig|701177.3.peg.637

68. Ureidoglycine aminohydrolase (rxn03842_c0), EC 3.5.3.-, 3.5.3.26
   H2O + Ureidoglycine ⇌ NH3 + Ureidoglycolate  (cytosol_0)
   Genes: fig|701177.3.peg.637

69. (S)-Ureidoglycolate:NADP+ oxidoreductase (rxn02103_c0), EC 1.1.1.154
   NADP + Ureidoglycolate ⇌ NADPH + H+ + Oxalurate  (cytosol_0)
   Genes: (fig|701177.3.peg.638) or (fig|701177.3.peg.638)

70. (S)-Ureidoglycolate:NAD+ oxidoreductase (rxn02102_c0), EC 1.1.1.154, 1.1.1.350
   NAD + Ureidoglycolate ⇌ NADH + H+ + Oxalurate  (cytosol_0)
   Genes: (fig|701177.3.peg.638) or (fig|701177.3.peg.638)

71. 2 Deoxyadenosine 5 triphosphate oxydized thioredoxin 2 oxidoreductase (rxn05232_c0), EC 1.17.4.2
   ATP + trdrd → H2O + dATP + trdox  (cytosol_0)
   Genes: fig|701177.3.peg.5071